One subsystem of Lactobacillus plantarum strain RI-012 (Tjmoutinho/Lactobacillus), a genome-scale metabolic model of Lactiplantibacillus plantarum: 4 reactions and 3 genes.
The model file names no subsystems; reactions are grouped by the subsystem or pathway that their identifiers have in BiGG, VMH, KEGG or MetaCyc, so a group may be only a fragment of its pathway.

reaction | equation | compartment | EC | gene rule | PMID
beta-D-Galactosyl-1,4-beta-D-glucosylceramide galactohydrolase | H2O + LacCer <=> Galactose + Glucocerebroside | cytosol | 3.2.1.23 | 1590_._359_._peg_._1439 | -
beta-D-Galactosyl-1,4-beta-D-glucosylceramide galactohydrolase | H2O + LacCer <=> beta D-Galactose + Glucocerebroside | cytosol | 3.2.1.23 | 1590_._359_._peg_._1439 | -
Sphingomyelin cholinephosphohydrolase | H2O + Sphingomyelin <=> H+ + Ceramide + Phosphocholine | cytosol | 3.1.4.12 | 1590_._359_._peg_._1734 | -
CDPcholine:sphingosine cholinephosphotransferase | CDPcholine + Sphingoid <=> CMP + H+ + Sphingosyl-phosphocholine | cytosol | 2.7.8.10 | 1590_._359_._peg_._2831 | -

Genes: 1590_._359_._peg_._1439, 1590_._359_._peg_._1734, 1590_._359_._peg_._2831

Subsystem: Sphingolipid metabolism